De Novo Triacylglycerol Biosynthesis TG(20:3(5Z,8Z,11Z)/20:5(5Z,8Z,11Z,14Z,17Z)/22:0) (SMP0091916, PW092937)

Organism: Rattus norvegicus
Category: Metabolic

Summary:
A triglyceride (TG, triacylglycerol, TAG, or triacylglyceride) is an ester derived from glycerol and three fatty acids. Triglycerides are the main constituents of body fat in humans and other animals, as well as vegetable fat. They are also present in the blood to enable the bidirectional transference of adipose fat and blood glucose from the liver, and are a major component of human skin oils (Wikipedia). De novo biosynthesis of triglycerides is also known as the phosphatidic acid pathway, and it is mainly associated with the liver and adipose tissue. All membrane-localized enzymes are coloured dark green in the image. First, dihydroxyacetone phosphate (or glycerone phosphate) from glycolysis is used by the cytosolic enzyme glycerol-3-phosphate dehydrogenase [NAD(+)] to synthesize sn-glycerol 3-phosphate. Second, the mitochondrial outer membrane enzyme glycerol-3-phosphate acyltransferase esterifies an acyl-group to the sn-1 position of sn-glycerol 3-phosphate to form 1-acyl-sn-glycerol 3-phosphate (lysophosphatidic acid or LPA). The next three steps are localized to the endoplasmic reticulum membrane. The enzyme 1-acyl-sn-glycerol-3-phosphate acyltransferase converts LPA into phosphatidic acid (1,2-diacyl-sn-glycerol 3-phosphate) by esterifying an acyl-group to the sn-2 position of the glycerol backbone. Next, magnesium-dependent phosphatidate phosphatase catalyzes the conversion of phosphatidic acid into diacylglycerol. Last, the enzyme diacylglycerol O-acyltransferase synthesizes triacylglycerol from diacylglycerol and a fatty acyl-CoA.

Reactions:
1. NADH + Dihydroxyacetone phosphate + Hydrogen Ion => NAD + Glycerol 3-phosphate; catalyst: Glycerol-3-phosphate dehydrogenase [NAD(+)], cytoplasmic (Gpd1l)
2. Meadoyl-CoA + Glycerol 3-phosphate => Coenzyme A + LPA(20:3(5Z,8Z,11Z)/0:0); catalyst: Glycerol-3-phosphate acyltransferase 2, mitochondrial (Gpat2)
3. Transport: LPA(20:3(5Z,8Z,11Z)/0:0) [Mitochondrial Outer Membrane] => LPA(20:3(5Z,8Z,11Z)/0:0) [Endoplasmic Reticulum Membrane]
4. Eicosapentaenoyl-CoA + LPA(20:3(5Z,8Z,11Z)/0:0) => Coenzyme A + PA(20:3(5Z,8Z,11Z)/20:5(5Z,8Z,11Z,14Z,17Z)); catalyst: 1-acylglycerol-3-phosphate O-acyltransferase 1
5. Water + PA(20:3(5Z,8Z,11Z)/20:5(5Z,8Z,11Z,14Z,17Z)) => DG(20:3(5Z,8Z,11Z)/20:5(5Z,8Z,11Z,14Z,17Z)/0:0) + Phosphate; catalyst: Lipin 2
6. Docosanoyl-CoA + DG(20:3(5Z,8Z,11Z)/20:5(5Z,8Z,11Z,14Z,17Z)/0:0) => TG(20:3(5Z,8Z,11Z)/20:5(5Z,8Z,11Z,14Z,17Z)/22:0) + Coenzyme A; catalyst: Diacylglycerol O-acyltransferase (Dgat1)

Linked pathways:
Glycolysis via Dihydroxyacetone phosphate

Proteins:
Glycerol-3-phosphate dehydrogenase [NAD(+)] (Gpd1l, D3ZAP9); Glycerol-3-phosphate acyltransferase 2, mitochondrial (Gpat2, D3ZI76); 1-acylglycerol-3-phosphate O-acyltransferase 1; Lipin 2; Diacylglycerol O-acyltransferase 1 (Dgat1, Q9ERM3)

Metabolites:
Coenzyme A; DG(20:3(5Z,8Z,11Z)/20:5(5Z,8Z,11Z,14Z,17Z)/0:0); Dihydroxyacetone phosphate; Docosanoyl-CoA; Eicosapentaenoyl-CoA; Glycerol 3-phosphate; Hydrogen Ion; LPA(20:3(5Z,8Z,11Z)/0:0); Meadoyl-CoA; NAD; NADH; PA(20:3(5Z,8Z,11Z)/20:5(5Z,8Z,11Z,14Z,17Z)); Phosphate; TG(20:3(5Z,8Z,11Z)/20:5(5Z,8Z,11Z,14Z,17Z)/22:0); Water